One subsystem of Gut microbiome atlas model msp_0223, a genome-scale metabolic model of [Clostridium] sp. L2-50 (metagenomic species pangenome msp_0223): 11 reactions.
The model file names no subsystems; reactions are grouped by the subsystem or pathway that their identifiers have in BiGG, VMH, KEGG or MetaCyc, so a group may be only a fragment of its pathway.

- NADPH + D-Glucose + H+ -> NADP + Sorbitol in the cytosol. alpha-D-Glucose:NADP+ 1-oxidoreductase (EC 1.1.1.21), no gene assigned.
- L-Fuculose1-phosphate <-> Glycerone-phosphate + L-Lactaldehyde in the cytosol. L-Fuculose-1-phosphate lactaldehyde-lyase (EC 4.1.2.17), no gene assigned.
- ATP + L-Rhamnulose <-> ADP + L-Rhamnulose 1-phosphate in the cytosol. ATP:L-rhamnulose 1-phosphotransferase (EC 2.7.1.5), no gene assigned.
- L-Fucose <-> L-Fuculose in the cytosol. L-Fucose ketol-isomerase (EC 5.3.1.25), no gene assigned.
- L-Fuconate -> H2O + 2-Dehydro-3-deoxy-L-fuconate in the cytosol. L-Fuconate hydro-lyase (EC 4.2.1.68), no gene assigned.
- H+ + D-Mannose + Protein N-pros-phosphohistidine -> D-mannose-6-phosphate + Protein histidine in the cytosol. Protein-N(pai)-phosphohistidine:sugar N(pai)-phosphotransferase (EC 2.7.1.69), no gene assigned.
- D-mannose-6-phosphate <-> D-Mannose1-phosphate in the cytosol. D-Mannose 6-phosphate 1,6-phosphomutase (EC 5.4.2.8), no gene assigned.
- GTP + D-Mannose1-phosphate <-> PPi + GDP-mannose in the cytosol. GTP:alpha-D-mannose-1-phosphate guanylyltransferase (EC 2.7.7.13), no gene assigned.
- H+ + D-Fructose + Protein N-pros-phosphohistidine -> D-fructose-1-phosphate + Protein histidine in the cytosol. Protein-N(pai)-phosphohistidine:sugar N(pai)-phosphotransferase (EC 2.7.1.69), no gene assigned.
- ATP + D-fructose-1-phosphate -> ADP + D-fructose-1,6-bisphosphate in the cytosol. ATP:D-fructose-1-phosphate 6-phosphotransferase (EC 2.7.1.56), no gene assigned.
- D-fructose-1-phosphate -> Glycerone-phosphate + D-Glyceraldehyde in the cytosol. D-Fructose 1-phosphate D-glyceraldehyde-3-phosphate-lyase (EC 4.1.2.13), no gene assigned.

Subsystem: Fructose and mannose metabolism